I48 (AGStecher/OMM12-Resource): C4 photosynthetic carbon assimilation cycle, PEPCK type
Organism: Bacteroides caecimuris
15 reactions and 11 genes.

- H+ + H2CO3 <-> CO2 + H2O in the cytosol. carbonate hydro-lyase (carbon-dioxide-forming) (EC 4.2.1.1), encoded by QQR18655_1 and QQR18656_1 and QQR18661_1 and QQR18662_1.
- NADP + L-Malate -> CO2 + Pyruvate + NADPH in the cytosol. (S)-Malate:NADP+ oxidoreductase(oxaloacetate-decarboxylating) (EC 1.1.1.40), encoded by QQR16707_1.
- Pyruvate + ATP + Phosphate -> 2 H+ + AMP + PPi + Phosphoenolpyruvate in the cytosol. ATP:pyruvate,phosphate phosphotransferase (EC 2.7.9.1), encoded by QQR17340_1.
- ATP + Oxaloacetate <-> CO2 + ADP + Phosphoenolpyruvate in the cytosol. ATP:oxaloacetate carboxy-lyase (transphosphorylating;phosphoenolpyruvate-forming) (EC 4.1.1.49), encoded by QQR16095_1.
- CO2 + H2O + Phosphoenolpyruvate -> H+ + Phosphate + Oxaloacetate in the cytosol. phosphate:oxaloacetate carboxy-lyase (adding phosphate;phosphoenolpyruvate-forming) (EC 4.1.1.31), no gene assigned.
- H+ + Oxaloacetate -> CO2 + Pyruvate in the cytosol. oxaloacetate carboxy-lyase (pyruvate-forming) (EC 1.1.1.40), encoded by QQR16823_1 or QQR16829_1 or QQR16707_1.
- 2-Oxoglutarate + L-Alanine <-> Pyruvate + L-Glutamate in the cytosol. L-Alanine:2-oxoglutarate aminotransferase (EC 2.6.1.2), encoded by QQR18728_1.
- 2-Oxoglutarate + L-Aspartate <-> L-Glutamate + Oxaloacetate in the cytosol. L-Aspartate:2-oxoglutarate aminotransferase (EC 2.6.1.1), encoded by QQR16427_1.
- 2-Oxoglutarate + L-Phenylalanine <-> L-Glutamate + Phenylpyruvate in the cytosol. L-Phenylalanine:2-oxoglutarate aminotransferase (EC 2.6.1.1, 2.6.1.57, 2.6.1.27), encoded by QQR16427_1 or QQR18728_1.
- 2-Oxoglutarate + L-Tyrosine <-> L-Glutamate + p-hydroxyphenylpyruvate in the cytosol. L-Tyrosine:2-oxoglutarate aminotransferase (EC 2.6.1.1), encoded by QQR16427_1 or QQR18728_1.
- 2-Oxoglutarate + L-Cysteine <-> L-Glutamate + Mercaptopyruvate in the cytosol. L-Cysteine:2-oxoglutarate aminotransferase (EC 2.6.1.1), encoded by QQR16427_1.
- 2-Oxoglutarate + L-Cysteate <-> L-Glutamate + 3-Sulfopyruvate in the cytosol. L-Cysteate:2-oxoglutarate aminotransferase (EC 2.6.1.1), encoded by QQR16427_1.
- 2-Oxoglutarate + 3-Sulfinoalanine <-> L-Glutamate + 3-Sulfinopyruvate in the cytosol. 3-Sulfino-L-alanine:2-oxoglutarate aminotransferase (EC 2.6.1.1), encoded by QQR16427_1.
- 2-Oxoglutarate + (2S,4R)-2-amino-4-hydroxypentanedioate <-> L-Glutamate + (2R)-2-hydroxy-4-oxopentanedioate in the cytosol. L-erythro-4-Hydroxyglutamate:2-oxoglutarate aminotransferase (EC 2.6.1.1), encoded by QQR16427_1.
- NADP + L-Malate <-> H+ + NADPH + Oxaloacetate in the cytosol. (S)-Malate:NADP+ oxidoreductase (EC 1.1.1.82), no gene assigned.